AGORA2 Campylobacter jejuni subsp jejuni 2008 988: Pyrimidine catabolism
Organism: Campylobacter jejuni subsp jejuni 2008 988
9 reactions and 7 genes.

1. ATP:2-deoxy-5-hydroxymethylcytidine-5-diphosphate phosphotransferase (2DOHMC5DPT)
   2-Deoxy-5-hydroxymethylcytidine-5-diphosphate + ATP ⇌ 2-Deoxy-5-hydroxymethylcytidine-5-triphosphate + ADP  (cytosol)
   Genes: WP_002858685.1

2. Cytidine Deaminase (CYTD), EC 3.5.4.5
   Cytidine + H2O + H+ → Ammonium + Uridine  (cytosol)
   Genes: CJE154_RS02405

3. Deoxycytidine Deaminase (DCYTD), EC 3.5.4.5
   Deoxycytidine + H2O + H+ → Deoxyuridine + Ammonium  (cytosol)
   Genes: CJE154_RS02405

4. Dihydropyrimidinase (5, 6-Dihydrouracil) (DHPM1), EC 3.5.2.2
   5,6-dihydrouracil + H2O → N-carbamoyl-beta-alaninate + H+  (cytosol)
   Genes: CJE154_RS05175

5. DUTP Diphosphatase (DUTPDP), EC 3.6.1.-, 3.6.1.23, 3.6.1.9
   dUTP + H2O → dUMP + H+ + Diphosphate  (cytosol)
   Genes: WP_002836742.1 or CJE154_RS04035

6. 5-Nucleotidase (dUMP) (NTD1), EC 3.1.3.5, 3.1.3.89
   dUMP + H2O → Deoxyuridine + phosphate  (cytosol)
   Genes: CJE154_RS05205

7. 5, 6-Dihydrouracil:NAD+ Oxidoreductase (r0236), EC 1.3.1.1
   5,6-dihydrouracil + NAD+ → H+ + NADH + uracil  (cytosol)
   Genes: WP_002851653.1

8. 5, 6-Dihydrothymine:NAD+ Oxidoreductase (r0330), EC 1.3.1.1
   H+ + NADH + Thymine → 5,6-dihydrothymine + NAD+  (cytosol)
   Genes: WP_002851653.1

9. Dihydropyrimidinase (Dihydrothymine) (DHPM2), EC 3.5.2.2
   5,6-dihydrothymine + H2O → 3-Ureidoisobutyrate + H+  (cytosol)
   Genes: CJE154_RS05175

Genes: WP_002858685.1, CJE154_RS02405, CJE154_RS05175, WP_002836742.1, CJE154_RS04035, CJE154_RS05205, WP_002851653.1